# Cardiolipin Biosynthesis CL(15:0/19:0/19:0/25:0) (PW305701)

Organism: Mus musculus
Category: Metabolic
Propagated by homology from PW223726

## Reactions among these elements
1. Dihydroxyacetone phosphate + NADH => Glycerol 3-phosphate + NAD; catalysed by Glycerol-3-phosphate dehydrogenase [NAD(+)], cytoplasmic (Gpd1)
2. CDP-DG(15:0/15:0) + Glycerol 3-phosphate => PGP(15:0/15:0) + Cytidine monophosphate; catalysed by CDP-diacylglycerol--glycerol-3-phosphate 3-phosphatidyltransferase, mitochondrial

## Proteins
Glycerol-3-phosphate dehydrogenase [NAD(+)], cytoplasmic (Gpd1, P13707); Glycerol-3-phosphate dehydrogenase [NAD(+)], cytoplasmic (Gpd1, Q5DTS5); 1-Acyl-sn-glycerol-3-phosphate acyltransferase epsilon (Agpat5, Q9D1E8); 1-acyl-sn-glycerol-3-phosphate acyltransferase epsilon (Agpat5, Q8CGN6); Phosphatidate cytidylyltransferase 2 (Cds2, Q99L43); Phosphatidate cytidylyltransferase 2 (Cds2, Q6NSU1); CDP-diacylglycerol--glycerol-3-phosphate 3-phosphatidyltransferase, mitochondrial (Pgs1, Q8BHF7); CDP-diacylglycerol--glycerol-3-phosphate 3-phosphatidyltransferase, mitochondrial (Pgs1, Q8R4R7); Phosphatidylglycerophosphatase and protein-tyrosine phosphatase 1 (Ptpmt1, Q66GT5); Phosphatidylglycerophosphatase and protein-tyrosine phosphatase 1 (Ptpmt1, Q9D622); Glycerol-3-phosphate acyltransferase; Cardiolipin synthase

## Genes in the diagram
Gpam, Crls1

## Metabolites
CDP-DG(15:0/15:0); Coenzyme A; Cytidine monophosphate; Cytidine triphosphate; Dihydroxyacetone phosphate; Glycerol 3-phosphate; Hydrogen Ion; LysoPA(15:0/0:0); NAD; NADH; Oleoyl-CoA; PA(15:0/15:0); PG(16:0/16:0); PGP(15:0/15:0); Phosphate; Pyrophosphate; Tetradecanoyl-CoA ; Water

## Summary
Cardiolipin (CL) is an important component of the inner mitochondrial membrane where it constitutes about 20% of the total lipid composition. It is essential for the optimal function of numerous enzymes that are involved in mitochondrial energy metabolism (Wikipedia). Cardiolipin biosynthesis occurs mainly in the mitochondria, but there also exists an alternative synthesis route for CDP-diacylglycerol that takes place in the endoplasmic reticulum. This second route may supplement this pathway. All membrane-localized enzymes are coloured dark green in the image. First, dihydroxyacetone phosphate (or glycerone phosphate) from glycolysis is used by the cytosolic enzyme glycerol-3-phosphate dehydrogenase [NAD(+)] to synthesize sn-glycerol 3-phosphate. Second, the mitochondrial outer membrane enzyme glycerol-3-phosphate acyltransferase esterifies an acyl-group to the sn-1 position of sn-glycerol 3-phosphate to form 1-acyl-sn-glycerol 3-phosphate (lysophosphatidic acid or LPA). Third, the enzyme 1-acyl-sn-glycerol-3-phosphate acyltransferase converts LPA into phosphatidic acid (PA or 1,2-diacyl-sn-glycerol 3-phosphate) by esterifying an acyl-group to the sn-2 position of the glycerol backbone. PA is then transferred to the inner mitochondrial membrane to continue cardiolipin synthesis. Fourth, magnesium-dependent phosphatidate cytidylyltransferase catalyzes the conversion of PA into CDP-diacylglycerol. Fifth, CDP-diacylglycerol--glycerol-3-phosphate 3-phosphatidyltransferase synthesizes phosphatidylglycerophosphate (PGP). Sixth, phosphatidylglycerophosphatase and protein-tyrosine phosphatase dephosphorylates PGP to form phosphatidylglycerol (PG). Last, cardiolipin synthase catalyzes the synthesis of cardiolipin by transferring a phosphatidyl group from a second CDP-diacylglycerol to PG. It requires a divalent metal cation cofactor.